Alcanivorax-pacificus (paromita98/RECONSTRUCTION-OF-GENOME-SCALE-METABOLIC-MODEL): methylerythritol phosphate pathway I
Organism: Isoalcanivorax pacificus
13 reactions and 5 genes.

1. CTP: 2-C-Methyl-D-erythritol 4-phosphate cytidylyltransferase, EC 2.7.7.60
   CTP + 2-C-methyl-D-erythritol4-phosphate ⇌ PPi + 4--cytidine5-diphospho-2-C-methyl-D-erythritol  (cytosol)

2. ATP:4-(Cytidine 5'-diphospho)-2-C-methyl-D-erythritol 2-phosphotransferase, EC 2.7.1.148
   ATP + 4--cytidine5-diphospho-2-C-methyl-D-erythritol → H+ + ADP + 2-phospho-4--cytidine5-diphospho-2-C-methyl-D-erythritol  (cytosol)
   Genes: NZ_CP004387_1_2988807_2989637

3. 2-Phospho-4-(cytidine 5'-diphospho)-2-C-methyl-D-erythritol CMP-lyase (cyclizing), EC 4.6.1.12
   2-phospho-4--cytidine5-diphospho-2-C-methyl-D-erythritol → CMP + 2-C-methyl-D-erythritol2-4-cyclodiphosphate  (cytosol)

4. 2C-methyl-D-erythritol 2,4 cyclodiphosphate dehydratase, EC 1.17.7.3
   H+ + NADH + 2-C-methyl-D-erythritol2-4-cyclodiphosphate → H2O + NAD + 1-Hydroxy-2-methyl-2-butenyl 4-diphosphate  (cytosol)
   Genes: NZ_CP004387_1_797669_798733

5. isopentenyl-diphosphate:NAD(P)+ oxidoreductase, EC 1.17.7.4, 1.17.1.2
   H+ + NADPH + 1-Hydroxy-2-methyl-2-butenyl 4-diphosphate → H2O + NADP + Isopentenyldiphosphate  (cytosol)
   Genes: NZ_CP004387_1_684376_685305

6. Isopentenyl-diphosphate delta3-delta2-isomerase, EC 5.3.3.2
   Isopentenyldiphosphate ⇌ DMAPP  (cytosol)

7. 1-hydroxy-2-methyl-2-(E)-butenyl 4-diphosphate reductase (dmpp), EC 1.17.7.4, 1.17.1.2
   H2O + NAD + DMAPP → H+ + NADH + 1-Hydroxy-2-methyl-2-butenyl 4-diphosphate  (cytosol)
   Genes: NZ_CP004387_1_684376_685305

8. dimethyallyl diphosphate:NADP+ oxidoreductase, EC 1.17.7.4, 1.17.1.2
   H+ + NADPH + 1-Hydroxy-2-methyl-2-butenyl 4-diphosphate → H2O + NADP + DMAPP  (cytosol)
   Genes: NZ_CP004387_1_684376_685305

9. isopentenyl-diphosphate:NAD+ oxidoreductase, EC 1.17.7.4, 1.17.1.2
   H+ + NADH + 1-Hydroxy-2-methyl-2-butenyl 4-diphosphate → H2O + NAD + Isopentenyldiphosphate  (cytosol)
   Genes: NZ_CP004387_1_684376_685305

10. (E)-4-hydroxy-3-methylbut-2-enyl-diphosphate synthase, EC 1.17.7.3
   2 H+ + 2-C-methyl-D-erythritol2-4-cyclodiphosphate + 2 Reducedferredoxin → H2O + 1-Hydroxy-2-methyl-2-butenyl 4-diphosphate + 2 Oxidizedferredoxin  (cytosol)
   Genes: NZ_CP004387_1_797669_798733

11. 1-Deoxy-D-xylulose-5-phosphate pyruvate-lyase (carboxylating), EC 2.2.1.7, 4.1.3.37
   H+ + Pyruvate + Glyceraldehyde3-phosphate → CO2 + 1-deoxy-D-xylulose5-phosphate  (cytosol)
   Genes: NZ_CP004387_1_3491152_3493035

12. 1-Deoxy-D-xylulose-5-phosphate isomeroreductase, EC 1.1.1.267
   NADP + 2-C-methyl-D-erythritol4-phosphate ⇌ H+ + NADPH + 1-deoxy-D-xylulose5-phosphate  (cytosol)
   Genes: NZ_CP004387_1_2743071_2742019

13. Isopentenyl phosphate isomerase, EC 5.3.3.2
   Isopentenyl phosphate ⇌ DMAP  (cytosol)

Genes: NZ_CP004387_1_2988807_2989637, NZ_CP004387_1_3491152_3493035, NZ_CP004387_1_2743071_2742019, NZ_CP004387_1_684376_685305, NZ_CP004387_1_797669_798733